One subsystem of EMBL GEMs Enterococcus asini ATCC 700915, a genome-scale metabolic model of Enterococcus asini ATCC 700915: 3 reactions and 3 genes.
The model file names no subsystems; reactions are grouped by the subsystem or pathway that their identifiers have in BiGG, VMH, KEGG or MetaCyc, so a group may be only a fragment of its pathway.

1. Uroporphyrinogen methyltransferase, EC 2.1.1.107
   2 S-Adenosyl-L-methionine + Uroporphyrinogen III → 2 S-Adenosyl-L-homocysteine + 2 H+ + Dihydrosirohydrochlorin  (cytosol)
   Genes: cobA [WP_010753736_1]

2. Sirohydrochlorin dehydrogenase  NAD, EC 1.3.1.76
   NAD+ + Dihydrosirohydrochlorin → H+ + NADH + Sirohydrochlorin  (cytosol)
   Genes: I579_RS12300 [WP_010753732_1]

3. Sirohydrochlorin ferrochetalase, EC 4.99.1.4
   Fe2+ + Sirohydrochlorin → 2 H+ + Siroheme  (cytosol)
   Genes: I579_RS12305 [WP_010753733_1]

Genes: I579_RS12300, I579_RS12305, cobA

Subsystem: Coenzymes and prosthetic groups